Cardiolipin Biosynthesis CL(14:0/19:0/21:0/a-25:0) (SMP0275908)

Organism: Mus musculus
Category: Metabolite Pathway / Metabolic

Summary
Cardiolipin (CL) is an important component of the inner mitochondrial membrane where it constitutes about 20% of the total lipid composition. It is essential for the optimal function of numerous enzymes that are involved in mitochondrial energy metabolism (Wikipedia). Cardiolipin biosynthesis occurs mainly in the mitochondria, but there also exists an alternative synthesis route for CDP-diacylglycerol that takes place in the endoplasmic reticulum. This second route may supplement this pathway. All membrane-localized enzymes are coloured dark green in the image. First, dihydroxyacetone phosphate (or glycerone phosphate) from glycolysis is used by the cytosolic enzyme glycerol-3-phosphate dehydrogenase [NAD(+)] to synthesize sn-glycerol 3-phosphate. Second, the mitochondrial outer membrane enzyme glycerol-3-phosphate acyltransferase esterifies an acyl-group to the sn-1 position of sn-glycerol 3-phosphate to form 1-acyl-sn-glycerol 3-phosphate (lysophosphatidic acid or LPA). Third, the enzyme 1-acyl-sn-glycerol-3-phosphate acyltransferase converts LPA into phosphatidic acid (PA or 1,2-diacyl-sn-glycerol 3-phosphate) by esterifying an acyl-group to the sn-2 position of the glycerol backbone. PA is then transferred to the inner mitochondrial membrane to continue cardiolipin synthesis. Fourth, magnesium-dependent phosphatidate cytidylyltransferase catalyzes the conversion of PA into CDP-diacylglycerol. Fifth, CDP-diacylglycerol--glycerol-3-phosphate 3-phosphatidyltransferase synthesizes phosphatidylglycerophosphate (PGP). Sixth, phosphatidylglycerophosphatase and protein-tyrosine phosphatase dephosphorylates PGP to form phosphatidylglycerol (PG). Last, cardiolipin synthase catalyzes the synthesis of cardiolipin by transferring a phosphatidyl group from a second CDP-diacylglycerol to PG. It requires a divalent metal cation cofactor.

Proteins
Glycerol-3-phosphate dehydrogenase [NAD(+)], cytoplasmic (Gpd1, P13707); Glycerol-3-phosphate dehydrogenase [NAD(+)], cytoplasmic (Gpd1, Q5DTS5); 1-Acyl-sn-glycerol-3-phosphate acyltransferase epsilon (Agpat5, Q9D1E8); 1-acyl-sn-glycerol-3-phosphate acyltransferase epsilon (Agpat5, Q8CGN6); Phosphatidate cytidylyltransferase 2 (Cds2, Q99L43); Phosphatidate cytidylyltransferase 2 (Cds2, Q6NSU1); CDP-diacylglycerol--glycerol-3-phosphate 3-phosphatidyltransferase, mitochondrial (Pgs1, Q8BHF7); CDP-diacylglycerol--glycerol-3-phosphate 3-phosphatidyltransferase, mitochondrial (Pgs1, Q8R4R7); Phosphatidylglycerophosphatase and protein-tyrosine phosphatase 1 (Ptpmt1, Q66GT5); Phosphatidylglycerophosphatase and protein-tyrosine phosphatase 1 (Ptpmt1, Q9D622); Glycerol-3-phosphate acyltransferase

Genes in the diagram
Gpam

Metabolites
Coenzyme A; Cytidine monophosphate; Cytidine triphosphate; Dihydroxyacetone phosphate; Glycerol 3-phosphate; Hydrogen Ion; LysoPA(14:0/0:0); NAD; NADH; Nonadecanoyl-CoA; PG(16:0/16:0); PGP(14:0/19:0); Phosphate; Pyrophosphate; Tetradecanoyl-CoA ; Water

Reactions among these elements
1. Dihydroxyacetone phosphate + NADH => Glycerol 3-phosphate + NAD; catalysed by Glycerol-3-phosphate dehydrogenase [NAD(+)], cytoplasmic (Gpd1)
2. Tetradecanoyl-CoA  + Glycerol 3-phosphate => Coenzyme A + LysoPA(14:0/0:0); catalysed by Glycerol-3-phosphate acyltransferase (Gpam), glycerol-3-phosphate acyltransferase

References
PMID 3027100, PMID 3755721, PMID 3015943, PMID 1721057, PMID 16682971, PMID 16141072